One subsystem of Path2Models BMID000000140755, a genome-scale metabolic model of Treponema pallidum subsp. pertenue (strain Samoa D): 1 reaction and 1 gene.
The model assigns no subsystems; reactions are grouped by the KEGG pathway of their KEGG reaction, so a group may be only a fragment of its pathway. Arrows are two-way because the pipeline did not curate directions.

reaction | equation | compartment | EC | gene rule | PMID
Palmitate:CoA ligase (AMP-forming) | diphosphate(3-) + AMP + palmitoyl-CoA <=> palmitate + CoA + ATP | intracellular | 6.2.1.12, 6.2.1.3 | TPESAMD_0145 | -

Subsystem: Fatty acid degradation